Pathway: Flagellar assembly - Ectopseudomonas mendocina NK-01
KEGG pathway pmk02040
Organism: Ectopseudomonas mendocina NK-01 (Prokaryotes > Bacteria > other Gammaproteobacteria > Ectopseudomonas)
Genes are placed on KEGG's reference pathway by orthology. The organism may not use every step.
Class: Cellular Processes > Cell motility

## Genes
  MDS_1848: flagellar hook-basal body protein FliE [K02408]
  MDS_4748: flagellar hook-basal body complex subunit FliE [K02408]
  MDS_1849: flagellar MS-ring protein [K02409]
  MDS_4747: flagellar MS-ring protein [K02409]
  MDS_1850: flagellar motor switch protein G [K02410]
  MDS_4746: flagellar motor switch protein FliG [K02410]
  MDS_1851: flagellar assembly protein H [K02411]
  MDS_4745: flagellar assembly protein H [K02411]
  MDS_1852: flagellum-specific ATP synthase [K02412; EC 7.4.2.8]
  MDS_4744: FliI/YscN family ATPase [K02412; EC 7.4.2.8]
  MDS_1853: flagellar biosynthesis chaperone [K02413]
  MDS_0203: flagellar hook-length control protein [K02414]
  MDS_1857: flagellar hook-length control protein [K02414]
  MDS_0373: flagellar basal body-associated protein FliL-like protein [K02415]
  MDS_1858: flagellar basal body-associated protein FliL [K02415]
  MDS_0204: hypothetical protein [K02415]
  MDS_1859: flagellar motor switch protein FliM [K02416]
  MDS_4750: surface presentation of antigens (SpoA) protein [K02416]
  MDS_1860: flagellar motor switch protein [K02417]
  MDS_4751: flagellar motor switch protein FliN [K02417]
  MDS_1861: flagellar biosynthesis protein, FliO [K02418]
  MDS_1862: flagellar biosynthesis protein FliP [K02419]
  MDS_4752: flagellar biosynthesis protein FliP [K02419]
  MDS_1863: flagellar biosynthesis protein FliQ [K02420]
  MDS_4753: export protein FliQ [K02420]
  MDS_1864: flagellar biosynthesis protein FliR [K02421]
  MDS_4754: flagellar biosynthetic protein FliR [K02421]
  MDS_1866: flagellar biosynthesis protein FlhA [K02400]
  MDS_4756: flagellar biosynthesis protein FlhA [K02400]
  MDS_1865: flagellar biosynthesis protein FlhB [K02401]
  MDS_4755: flagellar biosynthesis protein FlhB [K02401]
  MDS_0219: SAF domain-containing protein [K02386]
  MDS_1814: flagellar basal body P-ring biosynthesis protein FlgA [K02386]
  MDS_0220: flagellar basal-body rod protein FlgB [K02387]
  MDS_1817: flagellar basal body rod protein FlgB [K02387]
  MDS_0221: flagellar basal body rod protein FlgC [K02388]
  MDS_1818: flagellar basal body rod protein FlgC [K02388]
  MDS_0222: flagellar basal body rod modification protein [K02389]
  MDS_1819: flagellar basal body rod modification protein [K02389]
  MDS_0223: flagellar basal body FlaE domain-containing protein [K02390]
  MDS_1820: flagellar hook protein FlgE [K02390]
  MDS_0224: flagellar basal-body rod protein FlgF [K02391]
  MDS_1821: flagellar basal body rod protein FlgF [K02391]
  MDS_0225: flagellar basal-body rod protein FlgG [K02392]
  MDS_1822: flagellar basal body rod protein FlgG [K02392]
  MDS_0226: flagellar basal body L-ring protein [K02393]
  MDS_1823: flagellar basal body L-ring protein [K02393]
  MDS_0227: flagellar basal body P-ring protein [K02394]
  MDS_1824: flagellar basal body P-ring protein [K02394]
  MDS_1825: flagellar rod assembly protein/muramidase FlgJ [K02395]
  MDS_0229: flagellar hook-associated protein FlgK [K02396]
  MDS_1826: flagellar hook-associated protein FlgK [K02396]
  MDS_0230: flagellar hook-associated protein FlgL [K02397]
  MDS_1827: flagellar hook-associated protein FlgL [K02397]
  MDS_1448: OmpA/MotB domain-containing protein [K21218]
  MDS_0210: flagellin domain-containing protein [K02406]
  MDS_1839: flagellin domain-containing protein [K02406]
  MDS_0200: flagellar hook-associated 2 domain-containing protein [K02407]
  MDS_1841: flagellar hook-associated 2 domain-containing protein [K02407]
  MDS_0201: flagellar protein FliS [K02422]
  MDS_1842: flagellar protein FliS [K02422]
  MDS_1843: flagellar protein FliS [K02422]
  MDS_1844: hypothetical protein [K02423]
  MDS_0698: flagellar motor protein MotA [K02556]
  MDS_0206: flagellar motor protein MotA [K02556]
  MDS_1874: flagellar motor protein [K02556]
  MDS_0700: flagellar motor protein MotB [K02557]
  MDS_0207: OmpA/MotB domain-containing protein [K02557]
  MDS_1875: flagellar motor protein MotD [K02557]
  MDS_1813: anti-sigma-28 factor, FlgM [K02398]
  MDS_4742: anti-sigma-28 factor, FlgM family protein [K02398]
  MDS_1812: FlgN family protein [K02399]
  MDS_4741: hypothetical protein [K02399]
  MDS_4366: RNA polymerase sigma factor RpoD [K03086]
  MDS_1845: sigma-54 dependent transcription regulator [K10941]
  MDS_0958: RNA polymerase factor sigma-54 [K03092]
  MDS_1847: two component, sigma54 specific, fis family transcriptional regulator [K10943]
  MDS_4749: two component, sigma54 specific, fis family transcriptional regulator [K10943]
  MDS_0205: RNA polymerase, sigma 28 subunit, FliA/WhiG [K02405]
  MDS_1869: flagellar biosynthesis sigma factor [K02405]
